Penicillin and cephalosporin biosynthesis in Nocardiopsis alba (strain ATCC BAA-2165 / BE74)
Subsystem of Path2Models BMID000000142465, a genome-scale metabolic model of Nocardiopsis alba (strain ATCC BAA-2165 / BE74). It holds 1 reaction and 2 genes.
The model assigns no subsystems; reactions are grouped by the KEGG pathway of their KEGG reaction, so a group may be only a fragment of its pathway. Arrows are two-way because the pipeline did not curate directions.

- H2O + penicillin <-> 6-aminopenicillanic acid zwitterion + fatty acid anion in the intracellular. Penicillin amidohydrolase (EC 3.5.1.11), encoded by B005_1427 or B005_4526. KEGG R02170.